1249652.3 (emmamglass/PATHGENN): Ubiquinone and other terpenoid-quinone biosynthesis
Organism: Ehrlichia chaffeensis str. Jax
16 reactions and 8 genes.
The model file names no subsystems; reactions are grouped by the subsystem or pathway that their identifiers have in BiGG, VMH, KEGG or MetaCyc, so a group may be only a fragment of its pathway.
Gene identifiers with a prefix, such as psky:A6B44_00715, appear to be sequence matches in KEGG and can belong to other species.

1. R05614 (rxn32357_c), EC 2.1.1.64
   2-Octaprenyl-3-methyl-5-hydroxy-6-methoxy-1,4-benzoquinone + S-Adenosyl-L-methionine <-> Ubiquinone-8 + S-Adenosyl-homocysteine + 3 H+  (cytosol)
   Genes: psky:A6B44_00715 or ech:ECH_0637

2. S-Adenosyl-L-Methionine:3-(All-Trans-Octaprenyl)Benzene-1,2-Diol 2-O-Methyltransferase (rxn03395_c), EC 2.1.1.222
   2-Octaprenyl-6-hydroxyphenol + S-Adenosyl-L-methionine <-> 2-Octaprenyl-6-methoxyphenol + S-Adenosyl-homocysteine + H+  (cytosol)
   Genes: psky:A6B44_00715 or ech:ECH_0637

3. S-Adenosyl-L-Methionine:3-Polyprenylcatechol 1-O-Methyltransferase; (rxn33220_c), EC 2.1.1.-, 2.1.1.222
   3-Polyprenylcatechol + S-Adenosyl-L-methionine <-> S-Adenosyl-homocysteine + H+ + 2-Polyprenyl-6-methoxyphenol  (cytosol)
   Genes: psky:A6B44_00715 or ech:ECH_0637

4. R08781 (rxn15785_c), EC 2.1.1.114, 2.1.1.64
   S-Adenosyl-L-methionine + 2-Polyprenyl-3-methyl-5-hydroxy-6-methoxy-1,4-benzoquinone <-> S-Adenosyl-homocysteine + Q  (cytosol)
   Genes: psky:A6B44_00715 or ech:ECH_0637

5. R08774 (rxn15783_c), EC 2.1.1.201
   S-Adenosyl-L-methionine + 2-Polyprenyl-6-methoxy-1,4-benzoquinone <-> 2-Polyprenyl-3-methyl-6-methoxy-1,4-benzoquinone + S-Adenosyl-homocysteine + H+  (cytosol)
   Genes: echs:ECHOSC_0169

6. S-Adenosyl-L-Methione:Demethylmenaquinone Methyltransferase (rxn06831_c), EC 2.1.1.163
   2dmmq7 + S-Adenosyl-L-methionine <-> S-Adenosyl-homocysteine + H+ + mql7  (cytosol)
   Genes: echs:ECHOSC_0169

7. S-adenosyl-L-methione:demethylmenaquinol methyltransferase (rxn16584_c), EC 2.1.1.163
   Demethylmenaquinol + S-Adenosyl-L-methionine <-> S-Adenosyl-homocysteine + H+ + Menaquinol  (cytosol)
   Genes: echs:ECHOSC_0169

8. Nadh:Menaquinone Oxidoreductase (rxn11156_c), EC 1.6.5.2
   mql7 + NADH + H+ <-> Menaquinol + NAD  (cytosol)
   Genes: dat:HRM2_16600

9. R08775 (rxn15784_c), EC 1.14.13.-
   2-Polyprenyl-3-methyl-6-methoxy-1,4-benzoquinone + NADPH + O2 <-> 2-Polyprenyl-3-methyl-5-hydroxy-6-methoxy-1,4-benzoquinone + H2O + NADP  (cytosol)
   Genes: ech:ECH_0873

10. R08773 (rxn15782_c), EC 1.14.13.-
   2-Polyprenyl-6-methoxyphenol + O2 <-> 2-Polyprenyl-6-methoxy-1,4-benzoquinone + H2O  (cytosol)
   Genes: ech:ECH_0020

11. All-Trans-Octaprenyl-Diphosphate:4-Hydroxybenzoate 3-Octaprenyltransferase (rxn03893_c), EC 2.5.1.-, 2.5.1.39
   4-Hydroxybenzoate + Farnesylfarnesylgeraniol -> 3-Octaprenyl-4-hydroxybenzoate + PPi + H+  (cytosol)
   Genes: echa:ECHHL_0377

12. Polyisopentenylpyrolinate:4-hydroxybenzoate nonaprenyltransferase (rxn11643_c), EC 2.5.1.-, 2.5.1.39
   Polyprenyl diphosphate + 4-Hydroxybenzoate <-> 4-Hydroxy-3-polyprenylbenzoate + PPi + H+  (cytosol)
   Genes: echa:ECHHL_0377

13. Tyrosine Transaminase (rxn37937_c), EC 2.6.1.1, 2.6.1.5, 2.6.1.57
   L-Tyrosine + 2-Oxoglutarate <-> p-hydroxyphenylpyruvate + L-Glutamate  (cytosol)
   Genes: ech:ECH_0732

14. rxn03397_c, EC 2.1.1.201
   2-Octaprenyl-6-methoxy-1,4-benzoquinone + S-Adenosyl-L-methionine -> 2-Octaprenyl-3-methyl-6-methoxy-1,4-benzoquinone + S-Adenosyl-homocysteine + H+  (cytosol)
   Genes: echs:ECHOSC_0169

15. rxn04674 (rxn04674_c), EC 2.1.1.163
   Demethylphylloquinone + S-Adenosyl-L-methionine -> Vitamin K1 + S-Adenosyl-homocysteine + H+  (cytosol)
   Genes: echs:ECHOSC_0169

16. chorismate pyruvate-lyase (4-hydroxybenzoate-forming) (rxn00966_c), EC 4.1.3.40
   Pyruvate + 4-Hydroxybenzoate -> Chorismate  (cytosol)

Genes: ech:ECH_0020, dat:HRM2_16600, ech:ECH_0873, psky:A6B44_00715, ech:ECH_0637, echa:ECHHL_0377, ech:ECH_0732, echs:ECHOSC_0169